Fatty acid metabolism - Pseudomonas brassicacearum DF41
KEGG pathway pbc01212
Organism: Pseudomonas brassicacearum DF41 (Prokaryotes > Bacteria > other Gammaproteobacteria > Pseudomonas)
Projected from a reference pathway through KEGG orthologs, so not all of it need apply to this organism.
Class: Pathway map

## Fatty acid biosynthesis, elongation (module M00083, complete in this genome)
(1) Acetyl-[acyl-carrier protein] + Malonyl-[acyl-carrier protein] => Acetoacetyl-[acp]. Acetyl-[acyl-carrier protein] + Malonyl-[acyl-carrier protein] <=> Acetoacetyl-[acp] + CO2 + Acyl-carrier protein (R04355, EC 2.3.1.179, 2.3.1.41). Catalysed by 3-oxoacyl-[acyl-carrier-protein] synthase I: CD58_02250, CD58_14850, CD58_21770; 3-oxoacyl-[acyl-carrier-protein] synthase II: CD58_02235, CD58_15260, CD58_21370.
(2) Acetoacetyl-[acp] => (3R)-3-Hydroxybutanoyl-[acyl-carrier protein]. (3R)-3-Hydroxybutanoyl-[acyl-carrier protein] + NADP+ <=> Acetoacetyl-[acp] + NADPH + H+ (R04533, EC 1.1.1.100). Catalysed by 3-oxoacyl-[acyl-carrier protein] reductase: CD58_01260, fabG (CD58_02240), CD58_02360, CD58_02365, fabG (CD58_03370), CD58_13770, CD58_17665, CD58_20950, fabG (CD58_21380), fabG (CD58_23145).
(3) (3R)-3-Hydroxybutanoyl-[acyl-carrier protein] => But-2-enoyl-[acyl-carrier protein]. (3R)-3-Hydroxybutanoyl-[acyl-carrier protein] <=> But-2-enoyl-[acyl-carrier protein] + H2O (R04428, EC 4.2.1.59). Catalysed by 3-hydroxyacyl-[acyl-carrier protein] dehydratase / trans-2-decenoyl-[acyl-carrier protein] isomerase: CD58_21765; 3-hydroxyacyl-[acyl-carrier-protein] dehydratase: CD58_06105.
(4) But-2-enoyl-[acyl-carrier protein] => Butyryl-[acp]. Butyryl-[acp] + NAD+ <=> But-2-enoyl-[acyl-carrier protein] + NADH + H+ (R04429, EC 1.3.1.9). Catalysed by enoyl-[acyl-carrier protein] reductase I: CD58_12685. Alternatively: Butyryl-[acp] + NADP+ <=> But-2-enoyl-[acyl-carrier protein] + NADPH + H+ (R04430, EC 1.3.1.10). Catalysed by enoyl-[acyl-carrier protein] reductase I: CD58_12685.
(5) Butyryl-[acp] + Malonyl-[acyl-carrier protein] => 3-Oxohexanoyl-[acp]. Butyryl-[acp] + Malonyl-[acyl-carrier protein] <=> 3-Oxohexanoyl-[acp] + CO2 + Acyl-carrier protein (R04952, EC 2.3.1.179, 2.3.1.41). Catalysed by 3-oxoacyl-[acyl-carrier-protein] synthase I: CD58_02250, CD58_14850, CD58_21770; 3-oxoacyl-[acyl-carrier-protein] synthase II: CD58_02235, CD58_15260, CD58_21370.
(6) 3-Oxohexanoyl-[acp] => (3R)-3-Hydroxyhexanoyl-[acyl-carrier protein]. (3R)-3-Hydroxyhexanoyl-[acyl-carrier protein] + NADP+ <=> 3-Oxohexanoyl-[acp] + NADPH + H+ (R04953, EC 1.1.1.100). Catalysed by 3-oxoacyl-[acyl-carrier protein] reductase: CD58_01260, fabG, CD58_02360, CD58_02365, CD58_13770, CD58_17665, CD58_20950.
(7) (3R)-3-Hydroxyhexanoyl-[acyl-carrier protein] => trans-Hex-2-enoyl-[acp]. (3R)-3-Hydroxyhexanoyl-[acyl-carrier protein] <=> trans-Hex-2-enoyl-[acp] + H2O (R04954, EC 4.2.1.59). Catalysed by 3-hydroxyacyl-[acyl-carrier protein] dehydratase / trans-2-decenoyl-[acyl-carrier protein] isomerase: CD58_21765; 3-hydroxyacyl-[acyl-carrier-protein] dehydratase: CD58_06105.
(8) trans-Hex-2-enoyl-[acp] => Hexanoyl-[acp]. Hexanoyl-[acp] + NAD+ <=> trans-Hex-2-enoyl-[acp] + NADH + H+ (R04955, EC 1.3.1.9). Catalysed by enoyl-[acyl-carrier protein] reductase I: CD58_12685. Alternatively: Hexanoyl-[acp] + NADP+ <=> trans-Hex-2-enoyl-[acp] + NADPH + H+ (R04956, EC 1.3.1.10). Catalysed by enoyl-[acyl-carrier protein] reductase I: CD58_12685.
(9) Hexanoyl-[acp] + Malonyl-[acyl-carrier protein] => 3-Oxooctanoyl-[acp]. Hexanoyl-[acp] + Malonyl-[acyl-carrier protein] <=> 3-Oxooctanoyl-[acp] + CO2 + Acyl-carrier protein (R04957, EC 2.3.1.179, 2.3.1.41). Catalysed by 3-oxoacyl-[acyl-carrier-protein] synthase I: CD58_02250, CD58_14850, CD58_21770; 3-oxoacyl-[acyl-carrier-protein] synthase II: CD58_02235, CD58_15260, CD58_21370.
(10) 3-Oxooctanoyl-[acp] => (3R)-3-Hydroxyoctanoyl-[acyl-carrier protein]. (3R)-3-Hydroxyoctanoyl-[acyl-carrier protein] + NADP+ <=> 3-Oxooctanoyl-[acp] + NADPH + H+ (R04536, EC 1.1.1.100). Catalysed by 3-oxoacyl-[acyl-carrier protein] reductase: CD58_01260, fabG, CD58_02360, CD58_02365, CD58_13770, CD58_17665, CD58_20950.
(11) (3R)-3-Hydroxyoctanoyl-[acyl-carrier protein] => trans-Oct-2-enoyl-[acp]. (3R)-3-Hydroxyoctanoyl-[acyl-carrier protein] <=> trans-Oct-2-enoyl-[acp] + H2O (R04537, EC 4.2.1.59). Catalysed by 3-hydroxyacyl-[acyl-carrier protein] dehydratase / trans-2-decenoyl-[acyl-carrier protein] isomerase: CD58_21765; 3-hydroxyacyl-[acyl-carrier-protein] dehydratase: CD58_06105.
(12) trans-Oct-2-enoyl-[acp] => Octanoyl-[acp]. Octanoyl-[acp] + NAD+ <=> trans-Oct-2-enoyl-[acp] + NADH + H+ (R04958, EC 1.3.1.9). Catalysed by enoyl-[acyl-carrier protein] reductase I: CD58_12685. Alternatively: Octanoyl-[acp] + NADP+ <=> trans-Oct-2-enoyl-[acp] + NADPH + H+ (R04959, EC 1.3.1.10). Catalysed by enoyl-[acyl-carrier protein] reductase I: CD58_12685.
(13) Octanoyl-[acp] + Malonyl-[acyl-carrier protein] => 3-Oxodecanoyl-[acp]. Octanoyl-[acp] + Malonyl-[acyl-carrier protein] <=> 3-Oxodecanoyl-[acp] + CO2 + Acyl-carrier protein (R04960, EC 2.3.1.179, 2.3.1.41). Catalysed by 3-oxoacyl-[acyl-carrier-protein] synthase I: CD58_02250, CD58_14850, CD58_21770; 3-oxoacyl-[acyl-carrier-protein] synthase II: CD58_02235, CD58_15260, CD58_21370.
(14) 3-Oxodecanoyl-[acp] => (3R)-3-Hydroxydecanoyl-[acyl-carrier protein]. (3R)-3-Hydroxydecanoyl-[acyl-carrier protein] + NADP+ <=> 3-Oxodecanoyl-[acp] + NADPH (R04534, EC 1.1.1.100). Catalysed by 3-oxoacyl-[acyl-carrier protein] reductase: CD58_01260, fabG, CD58_02360, CD58_02365, CD58_13770, CD58_17665, CD58_20950.
(15) (3R)-3-Hydroxydecanoyl-[acyl-carrier protein] => trans-Dec-2-enoyl-[acp]. (3R)-3-Hydroxydecanoyl-[acyl-carrier protein] <=> trans-Dec-2-enoyl-[acp] + H2O (R04535, EC 4.2.1.59). Catalysed by 3-hydroxyacyl-[acyl-carrier protein] dehydratase / trans-2-decenoyl-[acyl-carrier protein] isomerase: CD58_21765; 3-hydroxyacyl-[acyl-carrier-protein] dehydratase: CD58_06105.
(16) trans-Dec-2-enoyl-[acp] => Decanoyl-[acp]. Decanoyl-[acp] + NAD+ <=> trans-Dec-2-enoyl-[acp] + NADH + H+ (R04961, EC 1.3.1.9). Catalysed by enoyl-[acyl-carrier protein] reductase I: CD58_12685. Alternatively: Decanoyl-[acp] + NADP+ <=> trans-Dec-2-enoyl-[acp] + NADPH + H+ (R04962, EC 1.3.1.10). Catalysed by enoyl-[acyl-carrier protein] reductase I: CD58_12685.
(17) Decanoyl-[acp] + Malonyl-[acyl-carrier protein] => 3-Oxododecanoyl-[acp]. Decanoyl-[acp] + Malonyl-[acyl-carrier protein] <=> 3-Oxododecanoyl-[acp] + CO2 + Acyl-carrier protein (R04963, EC 2.3.1.179, 2.3.1.41). Catalysed by 3-oxoacyl-[acyl-carrier-protein] synthase I: CD58_02250, CD58_14850, CD58_21770; 3-oxoacyl-[acyl-carrier-protein] synthase II: CD58_02235, CD58_15260, CD58_21370.
(18) 3-Oxododecanoyl-[acp] => (3R)-3-Hydroxydodecanoyl-[acyl-carrier protein]. (3R)-3-Hydroxydodecanoyl-[acyl-carrier protein] + NADP+ <=> 3-Oxododecanoyl-[acp] + NADPH + H+ (R04964, EC 1.1.1.100). Catalysed by 3-oxoacyl-[acyl-carrier protein] reductase: CD58_01260, fabG, CD58_02360, CD58_02365, CD58_13770, CD58_17665, CD58_20950.
(19) (3R)-3-Hydroxydodecanoyl-[acyl-carrier protein] => trans-Dodec-2-enoyl-[acp]. (3R)-3-Hydroxydodecanoyl-[acyl-carrier protein] <=> trans-Dodec-2-enoyl-[acp] + H2O (R04965, EC 4.2.1.59). Catalysed by 3-hydroxyacyl-[acyl-carrier protein] dehydratase / trans-2-decenoyl-[acyl-carrier protein] isomerase: CD58_21765; 3-hydroxyacyl-[acyl-carrier-protein] dehydratase: CD58_06105.
(20) trans-Dodec-2-enoyl-[acp] => Dodecanoyl-[acyl-carrier protein]. Dodecanoyl-[acyl-carrier protein] + NAD+ <=> trans-Dodec-2-enoyl-[acp] + NADH + H+ (R04724, EC 1.3.1.9). Catalysed by enoyl-[acyl-carrier protein] reductase I: CD58_12685. Alternatively: Dodecanoyl-[acyl-carrier protein] + NADP+ <=> trans-Dodec-2-enoyl-[acp] + NADPH + H+ (R04725, EC 1.3.1.10). Catalysed by enoyl-[acyl-carrier protein] reductase I: CD58_12685.
(21) Dodecanoyl-[acyl-carrier protein] + Malonyl-[acyl-carrier protein] => 3-Oxotetradecanoyl-[acp]. Dodecanoyl-[acyl-carrier protein] + Malonyl-[acyl-carrier protein] <=> 3-Oxotetradecanoyl-[acp] + CO2 + Acyl-carrier protein (R04726, EC 2.3.1.179, 2.3.1.41). Catalysed by 3-oxoacyl-[acyl-carrier-protein] synthase I: CD58_02250, CD58_14850, CD58_21770; 3-oxoacyl-[acyl-carrier-protein] synthase II: CD58_02235, CD58_15260, CD58_21370.
(22) 3-Oxotetradecanoyl-[acp] => (3R)-3-Hydroxytetradecanoyl-[acyl-carrier protein]. (3R)-3-Hydroxytetradecanoyl-[acyl-carrier protein] + NADP+ <=> 3-Oxotetradecanoyl-[acp] + NADPH + H+ (R04566, EC 1.1.1.100). Catalysed by 3-oxoacyl-[acyl-carrier protein] reductase: CD58_01260, fabG, CD58_02360, CD58_02365, CD58_13770, CD58_17665, CD58_20950.
(23) (3R)-3-Hydroxytetradecanoyl-[acyl-carrier protein] => trans-Tetradec-2-enoyl-[acp]. (3R)-3-Hydroxytetradecanoyl-[acyl-carrier protein] <=> trans-Tetradec-2-enoyl-[acp] + H2O (R04568, EC 4.2.1.59). Catalysed by 3-hydroxyacyl-[acyl-carrier protein] dehydratase / trans-2-decenoyl-[acyl-carrier protein] isomerase: CD58_21765; 3-hydroxyacyl-[acyl-carrier-protein] dehydratase: CD58_06105.
(24) trans-Tetradec-2-enoyl-[acp] => Tetradecanoyl-[acp]. Tetradecanoyl-[acp] + NAD+ <=> trans-Tetradec-2-enoyl-[acp] + NADH + H+ (R04966, EC 1.3.1.9). Catalysed by enoyl-[acyl-carrier protein] reductase I: CD58_12685. Alternatively: Tetradecanoyl-[acp] + NADP+ <=> trans-Tetradec-2-enoyl-[acp] + NADPH + H+ (R04967, EC 1.3.1.10). Catalysed by enoyl-[acyl-carrier protein] reductase I: CD58_12685.
(25) Tetradecanoyl-[acp] + Malonyl-[acyl-carrier protein] => 3-Oxohexadecanoyl-[acp]. Tetradecanoyl-[acp] + Malonyl-[acyl-carrier protein] <=> 3-Oxohexadecanoyl-[acp] + CO2 + Acyl-carrier protein (R04968, EC 2.3.1.179, 2.3.1.41). Catalysed by 3-oxoacyl-[acyl-carrier-protein] synthase I: CD58_02250, CD58_14850, CD58_21770; 3-oxoacyl-[acyl-carrier-protein] synthase II: CD58_02235, CD58_15260, CD58_21370.
(26) 3-Oxohexadecanoyl-[acp] => (3R)-3-Hydroxypalmitoyl-[acyl-carrier protein]. (3R)-3-Hydroxypalmitoyl-[acyl-carrier protein] + NADP+ <=> 3-Oxohexadecanoyl-[acp] + NADPH + H+ (R04543, EC 1.1.1.100). Catalysed by 3-oxoacyl-[acyl-carrier protein] reductase: CD58_01260, fabG, CD58_02360, CD58_02365, CD58_13770, CD58_17665, CD58_20950.
(27) (3R)-3-Hydroxypalmitoyl-[acyl-carrier protein] => trans-Hexadec-2-enoyl-[acp]. (3R)-3-Hydroxypalmitoyl-[acyl-carrier protein] <=> trans-Hexadec-2-enoyl-[acp] + H2O (R04544, EC 4.2.1.59). Catalysed by 3-hydroxyacyl-[acyl-carrier protein] dehydratase / trans-2-decenoyl-[acyl-carrier protein] isomerase: CD58_21765; 3-hydroxyacyl-[acyl-carrier-protein] dehydratase: CD58_06105.
(28) trans-Hexadec-2-enoyl-[acp] => Hexadecanoyl-[acp]. Hexadecanoyl-[acp] + NAD+ <=> trans-Hexadec-2-enoyl-[acp] + NADH + H+ (R04969, EC 1.3.1.9). Catalysed by enoyl-[acyl-carrier protein] reductase I: CD58_12685. Alternatively: Hexadecanoyl-[acp] + NADP+ <=> trans-Hexadec-2-enoyl-[acp] + NADPH + H+ (R04970, EC 1.3.1.10). Catalysed by enoyl-[acyl-carrier protein] reductase I: CD58_12685.

## beta-Oxidation (module M00087, complete in this genome)
(1) Palmitoyl-CoA => trans-Hexadec-2-enoyl-CoA. Palmitoyl-CoA + FAD <=> trans-Hexadec-2-enoyl-CoA + FADH2 (R01279, EC 1.3.8.7, 1.3.8.8). Catalysed by acyl-CoA dehydrogenase: CD58_14710, CD58_15600, CD58_20185; long-chain-acyl-CoA dehydrogenase: CD58_24585.
(2) trans-Hexadec-2-enoyl-CoA <=> (S)-3-Hydroxyhexadecanoyl-CoA. (S)-3-Hydroxyhexadecanoyl-CoA <=> trans-Hexadec-2-enoyl-CoA + H2O (R04738, EC 4.2.1.17). Catalysed by enoyl-CoA hydratase: CD58_14595; 3-hydroxyacyl-CoA dehydrogenase / enoyl-CoA hydratase / 3-hydroxybutyryl-CoA epimerase: CD58_21140; 3-hydroxyacyl-CoA dehydrogenase / enoyl-CoA hydratase / 3-hydroxybutyryl-CoA epimerase / enoyl-CoA isomerase: fadB (CD58_09690).
(3) (S)-3-Hydroxyhexadecanoyl-CoA <=> 3-Oxopalmitoyl-CoA. (S)-3-Hydroxyhexadecanoyl-CoA + NAD+ <=> 3-Oxopalmitoyl-CoA + NADH + H+ (R04737, EC 1.1.1.35). Catalysed by 3-hydroxyacyl-CoA dehydrogenase / enoyl-CoA hydratase / 3-hydroxybutyryl-CoA epimerase: CD58_21140; 3-hydroxyacyl-CoA dehydrogenase / enoyl-CoA hydratase / 3-hydroxybutyryl-CoA epimerase / enoyl-CoA isomerase: fadB; 3-hydroxyacyl-CoA dehydrogenase: CD58_01370.
(4) 3-Oxopalmitoyl-CoA <=> Tetradecanoyl-CoA + Acetyl-CoA. Tetradecanoyl-CoA + Acetyl-CoA <=> CoA + 3-Oxopalmitoyl-CoA (R03991, EC 2.3.1.16). Catalysed by acetyl-CoA acyltransferase: CD58_08555, fadA (CD58_09695).
(5) Tetradecanoyl-CoA => trans-Tetradec-2-enoyl-CoA. Tetradecanoyl-CoA + FAD <=> trans-Tetradec-2-enoyl-CoA + FADH2 (R03990, EC 1.3.8.7, 1.3.8.8). Catalysed by acyl-CoA dehydrogenase: CD58_14710, CD58_15600, CD58_20185; long-chain-acyl-CoA dehydrogenase: CD58_24585.
(6) trans-Tetradec-2-enoyl-CoA <=> (S)-3-Hydroxytetradecanoyl-CoA. (S)-3-Hydroxytetradecanoyl-CoA <=> trans-Tetradec-2-enoyl-CoA + H2O (R04740, EC 4.2.1.17). Catalysed by enoyl-CoA hydratase: CD58_14595; 3-hydroxyacyl-CoA dehydrogenase / enoyl-CoA hydratase / 3-hydroxybutyryl-CoA epimerase: CD58_21140; 3-hydroxyacyl-CoA dehydrogenase / enoyl-CoA hydratase / 3-hydroxybutyryl-CoA epimerase / enoyl-CoA isomerase: fadB.
(7) (S)-3-Hydroxytetradecanoyl-CoA <=> 3-Oxotetradecanoyl-CoA. (S)-3-Hydroxytetradecanoyl-CoA + NAD+ <=> 3-Oxotetradecanoyl-CoA + NADH (R04739, EC 1.1.1.35). Catalysed by 3-hydroxyacyl-CoA dehydrogenase / enoyl-CoA hydratase / 3-hydroxybutyryl-CoA epimerase: CD58_21140; 3-hydroxyacyl-CoA dehydrogenase / enoyl-CoA hydratase / 3-hydroxybutyryl-CoA epimerase / enoyl-CoA isomerase: fadB; 3-hydroxyacyl-CoA dehydrogenase: CD58_01370.
(8) 3-Oxotetradecanoyl-CoA <=> Lauroyl-CoA + Acetyl-CoA. Lauroyl-CoA + Acetyl-CoA <=> CoA + 3-Oxotetradecanoyl-CoA (R03858, EC 2.3.1.16). Catalysed by acetyl-CoA acyltransferase: CD58_08555, fadA.
(9) Lauroyl-CoA => 2-trans-Dodecenoyl-CoA. Lauroyl-CoA + FAD <=> 2-trans-Dodecenoyl-CoA + FADH2 (R03857, EC 1.3.8.7, 1.3.8.8). Catalysed by acyl-CoA dehydrogenase: CD58_14710, CD58_15600, CD58_20185; long-chain-acyl-CoA dehydrogenase: CD58_24585.
(10) 2-trans-Dodecenoyl-CoA <=> (S)-3-Hydroxydodecanoyl-CoA. (S)-3-Hydroxydodecanoyl-CoA <=> 2-trans-Dodecenoyl-CoA + H2O (R04170, EC 4.2.1.17). Catalysed by enoyl-CoA hydratase: CD58_14595; 3-hydroxyacyl-CoA dehydrogenase / enoyl-CoA hydratase / 3-hydroxybutyryl-CoA epimerase: CD58_21140; 3-hydroxyacyl-CoA dehydrogenase / enoyl-CoA hydratase / 3-hydroxybutyryl-CoA epimerase / enoyl-CoA isomerase: fadB.
(11) (S)-3-Hydroxydodecanoyl-CoA <=> 3-Oxododecanoyl-CoA. (S)-3-Hydroxydodecanoyl-CoA + NAD+ <=> 3-Oxododecanoyl-CoA + NADH + H+ (R04741, EC 1.1.1.35). Catalysed by 3-hydroxyacyl-CoA dehydrogenase / enoyl-CoA hydratase / 3-hydroxybutyryl-CoA epimerase: CD58_21140; 3-hydroxyacyl-CoA dehydrogenase / enoyl-CoA hydratase / 3-hydroxybutyryl-CoA epimerase / enoyl-CoA isomerase: fadB; 3-hydroxyacyl-CoA dehydrogenase: CD58_01370.
(12) 3-Oxododecanoyl-CoA <=> Decanoyl-CoA + Acetyl-CoA. Decanoyl-CoA + Acetyl-CoA <=> CoA + 3-Oxododecanoyl-CoA (R04742, EC 2.3.1.16). Catalysed by acetyl-CoA acyltransferase: CD58_08555, fadA.
(13) Decanoyl-CoA => trans-Dec-2-enoyl-CoA. Decanoyl-CoA + FAD <=> trans-Dec-2-enoyl-CoA + FADH2 (R04754, EC 1.3.8.7, 1.3.8.8). Catalysed by acyl-CoA dehydrogenase: CD58_14710, CD58_15600, CD58_20185; long-chain-acyl-CoA dehydrogenase: CD58_24585.
(14) trans-Dec-2-enoyl-CoA <=> (S)-Hydroxydecanoyl-CoA. (S)-Hydroxydecanoyl-CoA <=> trans-Dec-2-enoyl-CoA + H2O (R04744, EC 4.2.1.17). Catalysed by enoyl-CoA hydratase: CD58_14595; 3-hydroxyacyl-CoA dehydrogenase / enoyl-CoA hydratase / 3-hydroxybutyryl-CoA epimerase: CD58_21140; 3-hydroxyacyl-CoA dehydrogenase / enoyl-CoA hydratase / 3-hydroxybutyryl-CoA epimerase / enoyl-CoA isomerase: fadB.
(15) (S)-Hydroxydecanoyl-CoA <=> 3-Oxodecanoyl-CoA. (S)-Hydroxydecanoyl-CoA + NAD+ <=> 3-Oxodecanoyl-CoA + NADH + H+ (R04743, EC 1.1.1.35). Catalysed by 3-hydroxyacyl-CoA dehydrogenase: CD58_01370.
(16) 3-Oxodecanoyl-CoA <=> Octanoyl-CoA + Acetyl-CoA. Octanoyl-CoA + Acetyl-CoA <=> CoA + 3-Oxodecanoyl-CoA (R03778, EC 2.3.1.16). Catalysed by acetyl-CoA acyltransferase: CD58_08555, fadA.
(17) Octanoyl-CoA => trans-Oct-2-enoyl-CoA. Octanoyl-CoA + FAD <=> trans-Oct-2-enoyl-CoA + FADH2 (R03777, EC 1.3.8.7, 1.3.8.8). Catalysed by acyl-CoA dehydrogenase: CD58_14710, CD58_15600, CD58_20185; long-chain-acyl-CoA dehydrogenase: CD58_24585.
(18) trans-Oct-2-enoyl-CoA <=> (S)-3-Hydroxyoctanoyl-CoA. (S)-3-Hydroxyoctanoyl-CoA <=> trans-Oct-2-enoyl-CoA + H2O (R04746, EC 4.2.1.17). Catalysed by enoyl-CoA hydratase: CD58_14595; 3-hydroxyacyl-CoA dehydrogenase / enoyl-CoA hydratase / 3-hydroxybutyryl-CoA epimerase: CD58_21140; 3-hydroxyacyl-CoA dehydrogenase / enoyl-CoA hydratase / 3-hydroxybutyryl-CoA epimerase / enoyl-CoA isomerase: fadB.
(19) (S)-3-Hydroxyoctanoyl-CoA <=> 3-Oxooctanoyl-CoA. (S)-3-Hydroxyoctanoyl-CoA + NAD+ <=> 3-Oxooctanoyl-CoA + NADH + H+ (R04745, EC 1.1.1.35). Catalysed by 3-hydroxyacyl-CoA dehydrogenase / enoyl-CoA hydratase / 3-hydroxybutyryl-CoA epimerase: CD58_21140; 3-hydroxyacyl-CoA dehydrogenase / enoyl-CoA hydratase / 3-hydroxybutyryl-CoA epimerase / enoyl-CoA isomerase: fadB; 3-hydroxyacyl-CoA dehydrogenase: CD58_01370.
(20) 3-Oxooctanoyl-CoA <=> Hexanoyl-CoA + Acetyl-CoA. Hexanoyl-CoA + Acetyl-CoA <=> CoA + 3-Oxooctanoyl-CoA (R04747, EC 2.3.1.16). Catalysed by acetyl-CoA acyltransferase: CD58_08555, fadA.
(21) Hexanoyl-CoA => trans-Hex-2-enoyl-CoA. Hexanoyl-CoA + FAD <=> trans-Hex-2-enoyl-CoA + FADH2 (R04751, EC 1.3.8.1, 1.3.8.7, 1.3.8.8). Catalysed by butyryl-CoA dehydrogenase: CD58_14590; acyl-CoA dehydrogenase: CD58_14710, CD58_15600, CD58_20185; long-chain-acyl-CoA dehydrogenase: CD58_24585.
(22) trans-Hex-2-enoyl-CoA <=> (S)-Hydroxyhexanoyl-CoA. (S)-Hydroxyhexanoyl-CoA <=> trans-Hex-2-enoyl-CoA + H2O (R04749, EC 4.2.1.17). Catalysed by enoyl-CoA hydratase: CD58_14595; 3-hydroxyacyl-CoA dehydrogenase / enoyl-CoA hydratase / 3-hydroxybutyryl-CoA epimerase: CD58_21140; 3-hydroxyacyl-CoA dehydrogenase / enoyl-CoA hydratase / 3-hydroxybutyryl-CoA epimerase / enoyl-CoA isomerase: fadB.
(23) (S)-Hydroxyhexanoyl-CoA <=> 3-Oxohexanoyl-CoA. (S)-Hydroxyhexanoyl-CoA + NAD+ <=> 3-Oxohexanoyl-CoA + NADH + H+ (R04748, EC 1.1.1.35). Catalysed by 3-hydroxyacyl-CoA dehydrogenase / enoyl-CoA hydratase / 3-hydroxybutyryl-CoA epimerase: CD58_21140; 3-hydroxyacyl-CoA dehydrogenase / enoyl-CoA hydratase / 3-hydroxybutyryl-CoA epimerase / enoyl-CoA isomerase: fadB; 3-hydroxyacyl-CoA dehydrogenase: CD58_01370.
(24) 3-Oxohexanoyl-CoA <=> Butanoyl-CoA + Acetyl-CoA. Acetyl-CoA + Butanoyl-CoA <=> CoA + 3-Oxohexanoyl-CoA (R01177, EC 2.3.1.16, 2.3.1.9). Catalysed by acetyl-CoA C-acetyltransferase: CD58_03375, CD58_14585, CD58_19870, CD58_21145; acetyl-CoA acyltransferase: CD58_08555, fadA.
(25) Butanoyl-CoA <=> Crotonoyl-CoA. Butanoyl-CoA + FAD <=> FADH2 + Crotonoyl-CoA (R01175, EC 1.3.8.1, 1.3.8.7). Catalysed by butyryl-CoA dehydrogenase: CD58_14590; acyl-CoA dehydrogenase: CD58_14710, CD58_15600, CD58_20185.
(26) Crotonoyl-CoA <=> (S)-3-Hydroxybutanoyl-CoA. (S)-3-Hydroxybutanoyl-CoA <=> Crotonoyl-CoA + H2O (R03026, EC 4.2.1.17). Catalysed by enoyl-CoA hydratase: CD58_14595; 3-hydroxyacyl-CoA dehydrogenase / enoyl-CoA hydratase / 3-hydroxybutyryl-CoA epimerase: CD58_21140; 3-hydroxyacyl-CoA dehydrogenase / enoyl-CoA hydratase / 3-hydroxybutyryl-CoA epimerase / enoyl-CoA isomerase: fadB.
(27) (S)-3-Hydroxybutanoyl-CoA <=> Acetoacetyl-CoA. (S)-3-Hydroxybutanoyl-CoA + NAD+ <=> Acetoacetyl-CoA + NADH + H+ (R01975, EC 1.1.1.35). Catalysed by 3-hydroxyacyl-CoA dehydrogenase / enoyl-CoA hydratase / 3-hydroxybutyryl-CoA epimerase: CD58_21140; 3-hydroxyacyl-CoA dehydrogenase / enoyl-CoA hydratase / 3-hydroxybutyryl-CoA epimerase / enoyl-CoA isomerase: fadB; 3-hydroxyacyl-CoA dehydrogenase: CD58_01370.
(28) Acetoacetyl-CoA <=> Acetyl-CoA. 2 Acetyl-CoA <=> CoA + Acetoacetyl-CoA (R00238, EC 2.3.1.16, 2.3.1.9). Catalysed by acetyl-CoA C-acetyltransferase: CD58_03375, CD58_14585, CD58_19870, CD58_21145; acetyl-CoA acyltransferase: CD58_08555, fadA.

## Fatty acid biosynthesis, initiation (module M00082, complete in this genome)
(1) Acetyl-CoA => Malonyl-CoA. ATP + Acetyl-CoA + HCO3- <=> ADP + Orthophosphate + Malonyl-CoA (R00742, EC 6.4.1.2). Catalysed by acetyl-CoA carboxylase, biotin carboxylase subunit: CD58_03280; acetyl-CoA carboxylase carboxyl transferase subunit alpha: CD58_06130; acetyl-CoA carboxylase carboxyl transferase subunit beta: CD58_10145; acetyl-CoA carboxylase biotin carboxyl carrier protein: CD58_03285.
(2) Malonyl-CoA => Malonyl-[acyl-carrier protein]. Malonyl-CoA + Acyl-carrier protein <=> CoA + Malonyl-[acyl-carrier protein] (R01626, EC 2.3.1.39). Catalysed by [acyl-carrier-protein] S-malonyltransferase: CD58_21385.
(3) From the substrate of step 1: Acetyl-CoA => Acetyl-[acyl-carrier protein]. Reaction R01624. No gene is listed for this step.
(4) Acetyl-[acyl-carrier protein] + Malonyl-[acyl-carrier protein] => Acetoacetyl-[acp]. Reaction R04355 (CD58_02250, CD58_14850, CD58_21770, CD58_02235, CD58_15260, CD58_21370), as in step 1 of module M00083.
Alternative to steps 3-4: Acetyl-CoA + Malonyl-[acyl-carrier protein] => Acetoacetyl-[acp]. Acetyl-CoA + Malonyl-[acyl-carrier protein] <=> Acetoacetyl-[acp] + CoA + CO2 (R10707, EC 2.3.1.180). Catalysed by 3-oxoacyl-[acyl-carrier-protein] synthase III: CD58_08205, CD58_14680, CD58_14725, CD58_14740.

## Further reactions
Hexadecanoic acid => Palmitoyl-CoA. ATP + Hexadecanoic acid + CoA <=> AMP + Palmitoyl-CoA + Diphosphate (R01280, EC 6.2.1.3). Catalysed by long-chain-fatty-acid---CoA ligase: CD58_06910, CD58_06915, CD58_23445.
Hexadecanoyl-[acp] => 3-Oxostearoyl-[acp]. Hexadecanoyl-[acp] + Malonyl-[acyl-carrier protein] <=> 3-Oxostearoyl-[acp] + Acyl-carrier protein + CO2 (R07762, EC 2.3.1.179, 2.3.1.41). Catalysed by 3-oxoacyl-[acyl-carrier-protein] synthase I: CD58_02250, CD58_14850, CD58_21770; 3-oxoacyl-[acyl-carrier-protein] synthase II: CD58_02235, CD58_15260, CD58_21370.
3-Oxostearoyl-[acp] => (3R)-3-Hydroxyoctadecanoyl-[acyl-carrier protein]. 3-Oxostearoyl-[acp] + NADPH + H+ <=> (3R)-3-Hydroxyoctadecanoyl-[acyl-carrier protein] + NADP+ (R07763, EC 1.1.1.100). Catalysed by 3-oxoacyl-[acyl-carrier protein] reductase: CD58_01260, fabG, CD58_02360, CD58_02365, CD58_13770, CD58_17665, CD58_20950.
(3R)-3-Hydroxyoctadecanoyl-[acyl-carrier protein] => (2E)-Octadecenoyl-[acp]. (3R)-3-Hydroxyoctadecanoyl-[acyl-carrier protein] <=> (2E)-Octadecenoyl-[acp] + H2O (R07764, EC 2.3.1.-, 4.2.1.-). Catalysed by 3-hydroxyacyl-[acyl-carrier-protein] dehydratase: CD58_06105.
(2E)-Octadecenoyl-[acp] => Octadecanoyl-[acyl-carrier protein]. (2E)-Octadecenoyl-[acp] + NADH + H+ <=> Octadecanoyl-[acyl-carrier protein] + NAD+ (R07765, EC 1.3.1.9). Catalysed by enoyl-[acyl-carrier protein] reductase I: CD58_12685.
Links Stearoyl-CoA and Oleoyl-CoA. Stearoyl-CoA + 2 Ferrocytochrome b5 + Oxygen + 2 H+ <=> Oleoyl-CoA + 2 Ferricytochrome b5 + 2 H2O (R02222, EC 1.14.19.1). Catalysed by stearoyl-CoA desaturase (Delta-9 desaturase): CD58_00765.

## Modules complete in this genome
beta-Oxidation, acyl-CoA synthesis (M00086)
Fatty acid biosynthesis, initiation (M00082)
Fatty acid biosynthesis, elongation (M00083)
beta-Oxidation (M00087)
